iJL197 (jclachance/iJL208): Alternate Carbon Metabolism
Organism: an organism or community that the file does not name
11 reactions and 13 genes.

- H2O + Sucrose 6-phosphate => D-Fructose + D-Glucose 6-phosphate in the cytosol. Beta-fructofuranosidase (EC 3.2.1.26), encoded by Mfl515 or Mfl526.
- ATP + D-Fructose => ADP + D-Fructose 6-phosphate + H+ in the cytosol. hexokinase (D-fructose:ATP) (EC 2.7.1.1, 2.7.1.4), encoded by Mfl514.
- Chitin monomer C8H13NO5 + 3 H2O <=> 3 Acetate + Chitosan C6H11NO4 + 3 H+ in the extracellular space. CHTDNAe, encoded by Mfl558.
- Chitosan C6H11NO4 + 2 H2O <=> 3 D-Glucosamine in the extracellular space. CHTONASEe, encoded by Mfl347 or Mfl446.
- 6,7-Dihydropteridine + 3 H+ + Nicotinamide adenine dinucleotide phosphate - reduced => Nicotinamide adenine dinucleotide phosphate + 5,6,7,8-tetrahydropteridine in the cytosol. Putative dihydropteridine reductase, bounds at 0 (EC 1.5.1.34), encoded by Mfl289. Closed in the default model.
- D-Glucosamine 6-phosphate + H2O => D-Fructose 6-phosphate + Ammonium in the cytosol. Glucosamine-6-phosphate deaminase (EC 3.5.99.6), encoded by Mfl031.
- 2-Deoxy-D-ribose 1-phosphate <=> 2-Deoxy-D-ribose 5-phosphate in the cytosol. Phosphopentomutase 2 (deoxyribose) (EC 5.4.2.7), encoded by Mfl120.
- 2-Deoxy-D-ribose 5-phosphate => Acetaldehyde + Glyceraldehyde 3-phosphate in the cytosol. deoxyribose-phosphate aldolase (EC 4.1.2.4), encoded by Mfl121 or Mfl639.
- ATP + D-Ribose => ADP + H+ + alpha-D-Ribose 5-phosphate in the cytosol. ribokinase (EC 2.7.1.15), encoded by rbsK.
- alpha-D-Ribose 5-phosphate <=> alpha-D-Ribose 1-phosphate in the cytosol. Phosphopentomutase (EC 5.4.2, 5.4.2.2, 5.4.2.7), encoded by Mfl120.
- H2O + alpha,alpha'-Trehalose 6-phosphate => D-Glucose 6-phosphate + D-Glucose in the cytosol. trehalose-6-phosphate hydrolase (EC 3.2.1.122, 3.2.1.93), encoded by Mfl499.